adenosylcobinamide-GDP biosynthesis from cobyrinate a,c-diamide in an organism or community that the file does not name
Subsystem of 2775506928_genes (wtscott31/megasphaera-mjr8396c-gem), a genome-scale metabolic model of an organism or community that the file does not name. It holds 3 reactions and 2 genes.

1. adenosylcobyric acid synthase (glutamine-hydrolysing), EC 6.3.5.10
   4 H2O + 4 ATP + 4 L-Glutamine + Adenosyl cobyrinate diamide -> 4 Phosphate + 4 H+ + 4 ADP + 4 L-Glutamate + Adenosylcobyric acid  (cytosol)
   Genes: 2776382264

2. adenosylcobyric acid:(R)-1-aminopropan-2-yl phosphate ligase, EC 6.3.1.10
   ATP + Adenosylcobyric acid + (R)-1-Aminopropan-2-yl phosphate -> Phosphate + H+ + ADP + Adenosyl cobinamide phosphate  (cytosol)
   Genes: 2776382265
   KEGG R06529; MetaNetX MNXR95439

3. adenosylcobyric acid:(R)-1-aminopropan-2-ol ligase (ADP-forming), EC 6.3.1.10
   ATP + 1-Aminopropan-2-ol + Adenosylcobyric acid -> Phosphate + H+ + ADP + Adenosyl cobinamide  (cytosol)
   Genes: 2776382265
   KEGG R07302; MetaNetX MNXR95438